Porphyrin and chlorophyll metabolism in Lactococcus lactis subsp. lactis (strain KF147)
Subsystem of Path2Models BMID000000141662, a genome-scale metabolic model of Lactococcus lactis subsp. lactis (strain KF147). It holds 5 reactions and 4 genes.
The model assigns no subsystems; reactions are grouped by the KEGG pathway of their KEGG reaction, so a group may be only a fragment of its pathway. Arrows are two-way because the pipeline did not curate directions.

reaction | equation | compartment | EC | gene rule | PMID
protoheme ferro-lyase (protoporphyrin-forming) | 2 H(+) + heme b <=> Fe(2+) + Protoporphyrin | intracellular | 4.99.1.1 | LLKF_1691 | -
R04594 | alpha-ribazole + phosphate <=> alpha-ribazole 5'-phosphate(2-) + H2O | intracellular | 3.1.3.73 | LLKF_2013 | -
L-glutamate:tRNA(Glu) ligase (AMP-forming) | ATP + L-glutamate + tRNA(Glu) <=> diphosphate(3-) + AMP + L-glutamyl-tRNA(Glu) | intracellular | 6.1.1.17, 6.1.1.24 | LLKF_2299 | -
coproporphyrinogen-III:S-adenosyl-L-methionine oxidoreductase(decarboxylating) | 2 CO(2) + 2 5'-deoxyadenosine + protoporphyrinogen(2-) + 2 L-methionine zwitterion <=> 2 S-adenosyl-L-methionine + coproporphyrinogen III(4-) | intracellular | 1.3.99.22 | LLKF_1164 | -
Coproporphyrinogen:oxygen oxidoreductase(decarboxylating) | 2 H(+) + dioxygen + coproporphyrinogen III(4-) <=> 2 CO(2) + 2 H2O + protoporphyrinogen(2-) | intracellular | 1.3.3.3 | LLKF_1164 | -